v7_tac125_gg_growth_bounds (mdziurzynski/tac125_to_pytfa): Galactose metabolism
Organism: an organism or community that the file does not name
3 reactions and 3 genes.
The model file names no subsystems; reactions are grouped by the subsystem or pathway that their identifiers have in BiGG, VMH, KEGG or MetaCyc, so a group may be only a fragment of its pathway.

1. ATP:D-galactose 1-phosphotransferase, EC 2.7.1.6
   ATP + Galactose <-> ADP + D-Galactose 1-phosphate  (cytosol)
   Genes: PSHA_RS08685

2. UTP:alpha-D-hexose-1-phosphate uridylyltransferase, EC 2.7.7.10
   UTP + D-Galactose 1-phosphate <-> PPi + UDP-galactose  (cytosol)
   Genes: PSHA_RS08690

3. UDPglucose 4-epimerase, EC 5.1.3.2
   UDP-glucose <-> UDP-galactose  (cytosol)
   Genes: PSHA_RS02275